A KEGG organism pathway
Organism: Pseudomonas aeruginosa c7447m (Prokaryotes > Bacteria > other Gammaproteobacteria > Pseudomonas) (part 8 of 11)
Genes are placed on KEGG's reference pathway by orthology. The organism may not use every step.

Further reactions
  (3S)-Citramalyl-CoA <=> Itaconyl-CoA. (3S)-Citramalyl-CoA <=> Itaconyl-CoA + H2O (R02491, EC 4.2.1.56). Catalysed by itaconyl-CoA hydratase / mesaconyl-C4 CoA hydratase: M802_902.
  (3S)-Citramalyl-CoA <=> (S)-2-Methylmalate. Succinyl-CoA + (S)-2-Methylmalate <=> Succinate + (3S)-Citramalyl-CoA (R03154, EC 2.8.3.22). Catalysed by itaconate CoA-transferase: M802_906.
  Long-chain acyl-[acyl-carrier protein] <=> 5'-Methylthioadenosine. Acyl-[acyl-carrier protein] + S-Adenosyl-L-methionine <=> Acyl-carrier protein + 5'-Methylthioadenosine + N-Acyl-L-homoserine lactone (R08940, EC 2.3.1.184). Catalysed by acyl homoserine lactone synthase: lasI (M802_1470); acyl homoserine lactone synthase: M802_3598.
  5'-Methylthioadenosine <=> 5'-S-Methyl-5'-thioinosine. 5'-Methylthioadenosine + H2O <=> 5'-S-Methyl-5'-thioinosine + Ammonia (R09660, EC 3.5.4.31). Catalysed by 5-methylthioadenosine/S-adenosylhomocysteine deaminase: M802_3279.
  5'-S-Methyl-5'-thioinosine <=> S-Methyl-5-thio-D-ribose 1-phosphate. 5'-S-Methyl-5'-thioinosine + Orthophosphate <=> Hypoxanthine + S-Methyl-5-thio-D-ribose 1-phosphate (R09668, EC 2.4.2.44). Catalysed by 5'-methylthioinosine phosphorylase: mtnP (M802_3107).
  Succinate semialdehyde <=> 2,4-Dihydroxyhept-2-enedioate. Succinate semialdehyde + Pyruvate <=> 2,4-Dihydroxyhept-2-enedioate (R01647, EC 4.1.2.52). Catalysed by 4-hydroxy-2-oxoheptanedioate aldolase: hpaI (M802_4258).
  2-Methylpropanoyl-CoA <=> 2-Methylprop-2-enoyl-CoA. 2-Methylpropanoyl-CoA + Acceptor <=> 2-Methylprop-2-enoyl-CoA + Reduced acceptor (R02661, EC 1.3.8.1, 1.3.8.7). Catalysed by butyryl-CoA dehydrogenase: M802_2622; acyl-CoA dehydrogenase: M802_1574, M802_2620, M802_5149, M802_5165, M802_903.
  2-Methylprop-2-enoyl-CoA <=> (S)-3-Hydroxyisobutyryl-CoA. 2-Methylprop-2-enoyl-CoA + H2O <=> (S)-3-Hydroxyisobutyryl-CoA (R04224, EC 4.2.1.17). Catalysed by enoyl-CoA hydratase: M802_1671, M802_3712; 3-hydroxyacyl-CoA dehydrogenase / enoyl-CoA hydratase / 3-hydroxybutyryl-CoA epimerase: M802_1782; 3-hydroxyacyl-CoA dehydrogenase / enoyl-CoA hydratase / 3-hydroxybutyryl-CoA epimerase / enoyl-CoA isomerase: fadB.
  (S)-3-Hydroxyisobutyrate <=> (S)-Methylmalonate semialdehyde. (S)-3-Hydroxyisobutyrate + NAD+ <=> (S)-Methylmalonate semialdehyde + NADH + H+ (R05066, EC 1.1.1.31). Catalysed by 3-hydroxyisobutyrate dehydrogenase: mmsB (M802_3690).
  (S)-Methylmalonate semialdehyde <=> Propanoyl-CoA. (S)-Methylmalonate semialdehyde + CoA + NAD+ <=> Propanoyl-CoA + CO2 + NADH + H+ (R00935, EC 1.2.1.27). Catalysed by malonate-semialdehyde dehydrogenase (acetylating) / methylmalonate-semialdehyde dehydrogenase: mmsA.
  (S)-Methylmalonate semialdehyde <=> Methylmalonate. (S)-Methylmalonate semialdehyde + NAD+ + H2O <=> Methylmalonate + NADH + H+ (R03869, EC 1.2.1.3). Catalysed by aldehyde dehydrogenase (NAD+): M802_5067.
  (S)-Methylmalonate semialdehyde <=> L-3-Aminoisobutanoate. L-Alanine + (S)-Methylmalonate semialdehyde <=> Pyruvate + L-3-Aminoisobutanoate (R04187, EC 2.6.1.18). Catalysed by beta-alanine--pyruvate transaminase: M802_138, M802_5491.
  2-Methylpropanoyl-CoA <=> [Dihydrolipoyllysine-residue (2-methylpropanoyl)transferase] S-(2-methylpropanoyl)dihydrolipoyllysine. 2-Methylpropanoyl-CoA + Enzyme N6-(dihydrolipoyl)lysine <=> CoA + [Dihydrolipoyllysine-residue (2-methylpropanoyl)transferase] S-(2-methylpropanoyl)dihydrolipoyllysine (R02662, EC 2.3.1.168). Catalysed by 2-oxoisovalerate dehydrogenase E2 component (dihydrolipoyl transacylase): bkdB, M802_3536.
  D-Phenylalanine <=> Phenylpyruvate. D-Phenylalanine + H2O + Quinone <=> Phenylpyruvate + Ammonia + Hydroquinone (R01374, EC 1.4.5.1). Catalysed by D-amino-acid dehydrogenase: M802_5255, M802_5482.
  Phenylpyruvate <=> 2-Hydroxyphenylacetate. Phenylpyruvate + Oxygen <=> 2-Hydroxyphenylacetate + CO2 (R01372, EC 1.13.11.27). Catalysed by 4-hydroxyphenylpyruvate dioxygenase: hppD.
  2-Phenylacetamide <=> Phenylacetic acid. 2-Phenylacetamide + H2O <=> Phenylacetic acid + Ammonia (R02540, EC 3.5.1.4). Catalysed by amidase: M802_207, amiE (M802_3484), M802_4293, M802_4482, M802_723.
  Phenylacetic acid <=> Phenylacetaldehyde. Phenylacetaldehyde + NAD+ + H2O <=> Phenylacetic acid + NADH + H+ (R02536, EC 1.2.1.39). Catalysed by phenylacetaldehyde dehydrogenase: M802_4201.
  2,5-Dihydroxybenzoate <=> Maleylpyruvate. 2,5-Dihydroxybenzoate + Oxygen <=> Maleylpyruvate (R02656, EC 1.13.11.4). Catalysed by gentisate 1,2-dioxygenase: gtdA (M802_2538).
  3-Fumarylpyruvate <=> Fumarate + Pyruvate. 3-Fumarylpyruvate + H2O <=> Fumarate + Pyruvate (R01085, EC 3.7.1.20). Catalysed by fumarylpyruvate hydrolase: M802_2539.
  L-Phenylalanine <=> N-Acetyl-L-phenylalanine. Acetyl-CoA + L-Phenylalanine <=> CoA + N-Acetyl-L-phenylalanine (R00693, EC 2.3.1.53). Catalysed by L-phenylalanine/L-methionine N-acetyltransferase: M802_1415.
  L-Phenylalanine <=> L-Tyrosine. Tetrahydrobiopterin + L-Phenylalanine + Oxygen <=> Dihydrobiopterin + L-Tyrosine + H2O (R01795, EC 1.14.16.1). Catalysed by phenylalanine-4-hydroxylase: phhA (M802_896).
  4-Hydroxyphenylacetaldehyde <=> 4-Hydroxyphenylacetate. 4-Hydroxyphenylacetaldehyde + NAD+ + H2O <=> 4-Hydroxyphenylacetate + NADH + H+ (R02695, EC 1.2.1.39). Catalysed by phenylacetaldehyde dehydrogenase: M802_4201.
  4-Hydroxyphenylacetate <=> 3,4-Dihydroxyphenylacetate. 4-Hydroxyphenylacetate + Oxygen + NADH + H+ <=> 3,4-Dihydroxyphenylacetate + NAD+ + H2O (R02698, EC 1.14.14.9). Catalysed by 4-hydroxyphenylacetate 3-monooxygenase: hpaB (M802_4219); flavin reductase (NADH): hpaC.
  Mandelonitrile <=> Prunasin. Prunasin + H2O <=> Mandelonitrile + D-Glucose (R02558, EC 3.2.1.21). Catalysed by beta-glucosidase: bglX (M802_1770).
  Prunasin <=> Amygdalin. Prunasin + D-Glucose <=> Amygdalin + H2O (R02985, EC 3.2.1.21). Catalysed by beta-glucosidase: bglX.
  Quercetin <=> Isoquercitrin. Isoquercitrin + H2O <=> Quercetin + beta-D-Glucose (R13065, EC 3.2.1.21). Catalysed by beta-glucosidase: bglX.
  Itaconate <=> Itaconyl-CoA. ATP + Itaconate + CoA <=> ADP + Orthophosphate + Itaconyl-CoA (R02404, EC 6.2.1.5). Catalysed by succinyl-CoA synthetase alpha subunit: sucD; succinyl-CoA synthetase beta subunit: sucC.
  Itaconate <=> Itaconyl-CoA. Succinyl-CoA + Itaconate <=> Succinate + Itaconyl-CoA (R02407, EC 2.8.3.-). Catalysed by itaconate CoA-transferase: M802_906.
  GTP <=> GMP. GTP + H2O <=> GMP + Diphosphate (R00426, EC 3.6.1.9). Catalysed by nucleoside triphosphate diphosphatase: M802_963.
  GTP <=> Guanosine 3'-diphosphate 5'-triphosphate. ATP + GTP <=> AMP + Guanosine 3'-diphosphate 5'-triphosphate (R00429, EC 2.7.6.5). Catalysed by GTP pyrophosphokinase: M802_962; GTP diphosphokinase / guanosine-3',5'-bis(diphosphate) 3'-diphosphatase: M802_5516.
  Guanosine 3'-diphosphate 5'-triphosphate <=> Guanosine 3',5'-bis(diphosphate). Guanosine 3'-diphosphate 5'-triphosphate + H2O <=> Guanosine 3',5'-bis(diphosphate) + Orthophosphate (R03409, EC 3.6.1.11, 3.6.1.40). Catalysed by exopolyphosphatase / guanosine-5'-triphosphate,3'-diphosphate pyrophosphatase: M802_5419.
  Guanosine 3',5'-bis(diphosphate) <=> GDP. Guanosine 3',5'-bis(diphosphate) + H2O <=> GDP + Diphosphate (R00336, EC 3.1.7.2). Catalysed by GTP diphosphokinase / guanosine-3',5'-bis(diphosphate) 3'-diphosphatase: M802_5516.
  GDP <=> GTP. GTP + Pyruvate <=> GDP + Phosphoenolpyruvate (R00430, EC 2.7.1.40). Catalysed by pyruvate kinase: pyk.
  GTP <=> 3',5'-Cyclic GMP. GTP <=> 3',5'-Cyclic GMP + Diphosphate (R00434, EC 4.6.1.1). Catalysed by adenylate cyclase: M802_3328; adenylate cyclase, class 1: M802_5450.
  Guanine <=> GMP. GMP + Diphosphate <=> Guanine + 5-Phospho-alpha-D-ribose 1-diphosphate (R01229, EC 2.4.2.22, 2.4.2.8). Catalysed by hypoxanthine phosphoribosyltransferase: M802_4798; xanthine phosphoribosyltransferase: xpt (M802_5476).
  Xanthine <=> Xanthosine 5'-phosphate. Xanthosine 5'-phosphate + Diphosphate <=> Xanthine + 5-Phospho-alpha-D-ribose 1-diphosphate (R02142, EC 2.4.2.22, 2.4.2.8). Catalysed by hypoxanthine phosphoribosyltransferase: M802_4798; xanthine phosphoribosyltransferase: xpt.
  Xanthosine 5'-phosphate <=> Xanthosine. Xanthosine 5'-phosphate + H2O <=> Xanthosine + Orthophosphate (R02719, EC 3.1.3.5). Catalysed by 5'/3'-nucleotidase: surE.
  Xanthosine <=> Xanthine. Xanthosine + Orthophosphate <=> Xanthine + alpha-D-Ribose 1-phosphate (R02297, EC 2.4.2.1). Catalysed by purine/pyrimidine-nucleoside phosphorylase: M802_1615.
  dGTP <=> dGMP. dGTP + H2O <=> dGMP + Diphosphate (R01855, EC 3.6.1.-). Catalysed by XTP/dITP diphosphohydrolase: rdgB (M802_396).
  dGTP <=> Deoxyguanosine. dGTP + H2O <=> Deoxyguanosine + Triphosphate (R01856, EC 3.1.5.1). Catalysed by dGTPase: dgt (M802_1160), M802_3147.
  Deoxyguanosine <=> dGMP. dGMP + H2O <=> Deoxyguanosine + Orthophosphate (R01968, EC 3.1.3.5). Catalysed by 5'/3'-nucleotidase: surE.
  GTP <=> dGTP. GTP + Formate <=> dGTP + CO2 + H2O (R11633, EC 1.1.98.6). Catalysed by ribonucleoside-triphosphate reductase (formate): nrdD (M802_1980).
  Dihydrofolate <=> Folate. Dihydrofolate + NAD+ <=> Folate + NADH + H+ (R02235, EC 1.5.1.3). Catalysed by dihydrofolate reductase: M802_358.
  Folate <=> Tetrahydrofolate. Tetrahydrofolate + 2 NAD+ <=> Folate + 2 NADH + 2 H+ (R00937, EC 1.5.1.3). Catalysed by dihydrofolate reductase: M802_358.
  Tetrahydrofolate <=> 10-Formyltetrahydrofolate. 10-Formyltetrahydrofolate + H2O <=> Formate + Tetrahydrofolate (R00944, EC 3.5.1.10). Catalysed by formyltetrahydrofolate deformylase: purU (M802_4454), M802_5604.
  Folinic acid <=> 5,10-Methenyltetrahydrofolate. ATP + Folinic acid + H+ <=> ADP + Orthophosphate + 5,10-Methenyltetrahydrofolate (R02301, EC 6.3.3.2). Catalysed by 5-formyltetrahydrofolate cyclo-ligase: M802_5404.
  Tetrahydrofolate <=> 10-Formyltetrahydrofolate. L-Methionyl-tRNA + 10-Formyltetrahydrofolate <=> Tetrahydrofolate + N-Formylmethionyl-tRNA (R03940, EC 2.1.2.9). Catalysed by methionyl-tRNA formyltransferase: fmt (M802_18).
  Tetrahydrofolate <=> 5,10-Methenyltetrahydrofolate. 5'-Phosphoribosylglycinamide + 5,10-Methenyltetrahydrofolate + H2O <=> 5'-Phosphoribosyl-N-formylglycinamide + Tetrahydrofolate (R04326, EC 2.1.2.2). Catalysed by phosphoribosylglycinamide formyltransferase 1: purN.
  Folate <=> Tetrahydrofolate. Tetrahydrofolate + 2 NADP+ <=> Folate + 2 NADPH + 2 H+ (R00940, EC 1.5.1.3). Catalysed by dihydrofolate reductase: M802_358.
  Dihydrofolate <=> Folate. Dihydrofolate + NADP+ <=> Folate + NADPH + H+ (R02236, EC 1.5.1.3). Catalysed by dihydrofolate reductase: M802_358.
  L-Methionine <=> Methanethiol. O-Acetyl-L-homoserine + Methanethiol <=> L-Methionine + Acetate (R00651, EC 2.5.1.49). Catalysed by O-acetylhomoserine (thiol)-lyase: M802_5196.
  Thiosulfate <=> Sulfite. Thiosulfate + Cyanide ion <=> Sulfite + Thiocyanate (R01931, EC 2.8.1.1). Catalysed by thiosulfate/3-mercaptopyruvate sulfurtransferase: M802_1329, rhdA; thiosulfate sulfurtransferase: M802_602.
  P1,P4-Bis(5'-adenosyl)tetraphosphate <=> ADP. P1,P4-Bis(5'-adenosyl)tetraphosphate + H2O <=> 2 ADP (R00125, EC 3.6.1.41). Catalysed by bis(5'-nucleosyl)-tetraphosphatase (symmetrical): apaH (M802_603).
  AMP <=> Adenine. AMP + H2O <=> Adenine + D-Ribose 5-phosphate (R00182, EC 3.2.2.4). Catalysed by AMP nucleosidase: amn (M802_4098); pyrimidine/purine-5'-nucleotide nucleosidase: M802_4245.
  Adenosine <=> Adenine. Adenosine + Orthophosphate <=> Adenine + alpha-D-Ribose 1-phosphate (R01561, EC 2.4.2.1). Catalysed by purine-nucleoside/S-methyl-5'-thioadenosine phosphorylase / adenosine deaminase: M802_1507, M802_4690; purine/pyrimidine-nucleoside phosphorylase: M802_1615.
  AMP <=> Adenine. AMP + Diphosphate <=> Adenine + 5-Phospho-alpha-D-ribose 1-diphosphate (R00190, EC 2.4.2.7). Catalysed by adenine phosphoribosyltransferase: apt (M802_1582).
  ATP <=> AMP. ATP + H2O <=> AMP + Diphosphate (R00087, EC 3.6.1.9). Catalysed by nucleoside triphosphate diphosphatase: M802_963.
  ATP <=> 3',5'-Cyclic AMP. ATP <=> 3',5'-Cyclic AMP + Diphosphate (R00089, EC 4.6.1.1). Catalysed by adenylate cyclase: M802_3328; adenylate cyclase, class 1: M802_5450.
  3',5'-Cyclic AMP <=> AMP. 3',5'-Cyclic AMP + H2O <=> AMP (R00191, EC 3.1.4.53). Catalysed by 3',5'-cyclic-AMP phosphodiesterase: M802_5139.
  dATP <=> dADP. dATP + Pyruvate <=> dADP + Phosphoenolpyruvate (R01138, EC 2.7.1.40). Catalysed by pyruvate kinase: pyk.
  dADP <=> dAMP. ATP + dAMP <=> ADP + dADP (R01547, EC 2.7.4.3). Catalysed by adenylate kinase: adk.
  dAMP <=> Deoxyadenosine. dAMP + H2O <=> Deoxyadenosine + Orthophosphate (R02088, EC 3.1.3.5). Catalysed by 5'/3'-nucleotidase: surE.
  ATP <=> dATP. ATP + Formate <=> dATP + CO2 + H2O (R11634, EC 1.1.98.6). Catalysed by ribonucleoside-triphosphate reductase (formate): nrdD.
  Dimethyl sulfone <=> Methanesulfonic acid. Dimethyl sulfone + 2 Reduced FMN + 2 Oxygen <=> Methanesulfonic acid + Formaldehyde + 2 FMN + 2 H2O (R10203, EC 1.14.14.35). Catalysed by dimethylsulfone monooxygenase: sfnG (M802_4081).
  Methanesulfonic acid <=> Sulfite. Methanesulfonic acid + Reduced FMN + Oxygen <=> FMN + Sulfite + H2O + Formaldehyde (R10206, EC 1.14.14.34, 1.14.14.5). Catalysed by FMN reductase: msuE (M802_2428), ssuE (M802_3568); alkanesulfonate monooxygenase: ssuD (M802_2427), M802_2674, M802_2676, ssuD (M802_3566).
  L-Methionine <=> L-Methionine S-oxide. L-Methionine + Thioredoxin disulfide + H2O <=> L-Methionine S-oxide + Thioredoxin (R02025, EC 1.8.4.14). Catalysed by L-methionine (R)-S-oxide reductase: M802_2921.
  Cob(I)yrinate a,c diamide <=> Adenosyl cobyrinate a,c diamide. Cob(I)yrinate a,c diamide + ATP <=> Adenosyl cobyrinate a,c diamide + Triphosphate (R05220, EC 2.5.1.17). Catalysed by cob(I)alamin adenosyltransferase: M802_4542; cob(I)alamin adenosyltransferase: cobO.
  1-(5'-Phosphoribosyl)-5-amino-4-imidazolecarboxamide <=> 5-Amino-4-imidazolecarboxyamide. 1-(5'-Phosphoribosyl)-5-amino-4-imidazolecarboxamide + Diphosphate <=> 5-Amino-4-imidazolecarboxyamide + 5-Phospho-alpha-D-ribose 1-diphosphate (R04378, EC 2.4.2.7). Catalysed by adenine phosphoribosyltransferase: apt.
  Hypoxanthine <=> Adenine. Adenine + H2O <=> Hypoxanthine + Ammonia (R01244, EC 3.5.4.2). Catalysed by adenine deaminase: add (M802_154).
  IMP <=> Hypoxanthine. IMP + Diphosphate <=> Hypoxanthine + 5-Phospho-alpha-D-ribose 1-diphosphate (R01132, EC 2.4.2.8). Catalysed by hypoxanthine phosphoribosyltransferase: M802_4798.
  Dimethylallyl diphosphate <=> tRNA containing 6-isopentenyladenosine. Dimethylallyl diphosphate + tRNA adenine <=> Diphosphate + tRNA containing 6-isopentenyladenosine (R01122, EC 2.5.1.75). Catalysed by tRNA dimethylallyltransferase: miaA (M802_5115).
  3-Methyl-2-oxobutanoic acid <=> L-Valine. L-Valine + Pyruvate <=> 3-Methyl-2-oxobutanoic acid + L-Alanine (R01215, EC 2.6.1.66). Catalysed by alanine-synthesizing transaminase: M802_2927.
  3-Methyl-2-oxobutanoic acid <=> L-Valine. L-Valine + H2O + NAD+ <=> 3-Methyl-2-oxobutanoic acid + Ammonia + NADH + H+ (R01434, EC 1.4.1.9). Catalysed by leucine dehydrogenase: M802_3539.
  3-Methyl-2-oxobutanoic acid <=> [Dihydrolipoyllysine-residue (2-methylpropanoyl)transferase] S-(2-methylpropanoyl)dihydrolipoyllysine. 3-Methyl-2-oxobutanoic acid + Enzyme N6-(lipoyl)lysine <=> [Dihydrolipoyllysine-residue (2-methylpropanoyl)transferase] S-(2-methylpropanoyl)dihydrolipoyllysine + CO2 (R01701, EC 1.2.4.4). Catalysed by 2-oxoisovalerate dehydrogenase E1 component subunit alpha: bkdA1, pdhA; 2-oxoisovalerate dehydrogenase E1 component subunit beta: bkdA2, M802_3537.
  2-Oxobutanoate <=> 2-(alpha-Hydroxypropyl)thiamine diphosphate. 2-Oxobutanoate + Thiamin diphosphate <=> 2-(alpha-Hydroxypropyl)thiamine diphosphate + CO2 (R10996, EC 1.2.4.4). Catalysed by 2-oxoisovalerate dehydrogenase E1 component subunit alpha: bkdA1, pdhA; 2-oxoisovalerate dehydrogenase E1 component subunit beta: bkdA2, M802_3537.
  2-(alpha-Hydroxypropyl)thiamine diphosphate <=> Enzyme N6-(S-propyldihydrolipoyl)lysine. 2-(alpha-Hydroxypropyl)thiamine diphosphate + Enzyme N6-(lipoyl)lysine <=> Enzyme N6-(S-propyldihydrolipoyl)lysine + Thiamin diphosphate (R10997, EC 1.2.4.4). Catalysed by 2-oxoisovalerate dehydrogenase E1 component subunit alpha: bkdA1, pdhA; 2-oxoisovalerate dehydrogenase E1 component subunit beta: bkdA2, M802_3537.
  (S)-3-Methyl-2-oxopentanoic acid <=> L-Isoleucine. L-Isoleucine + NAD+ + H2O <=> (S)-3-Methyl-2-oxopentanoic acid + Ammonia + NADH + H+ (R02196, EC 1.4.1.9). Catalysed by leucine dehydrogenase: M802_3539.
  (S)-3-Methyl-2-oxopentanoic acid <=> [Dihydrolipoyllysine-residue (2-methylpropanoyl)transferase] S-(2-methylbutanoyl)dihydrolipoyllysine. (S)-3-Methyl-2-oxopentanoic acid + Enzyme N6-(lipoyl)lysine <=> [Dihydrolipoyllysine-residue (2-methylpropanoyl)transferase] S-(2-methylbutanoyl)dihydrolipoyllysine + CO2 (R04225, EC 1.2.4.4). Catalysed by 2-oxoisovalerate dehydrogenase E1 component subunit alpha: bkdA1, pdhA; 2-oxoisovalerate dehydrogenase E1 component subunit beta: bkdA2, M802_3537.
  (S)-2-Methylbutanoyl-CoA <=> [Dihydrolipoyllysine-residue (2-methylpropanoyl)transferase] S-(2-methylbutanoyl)dihydrolipoyllysine. (S)-2-Methylbutanoyl-CoA + Enzyme N6-(dihydrolipoyl)lysine <=> CoA + [Dihydrolipoyllysine-residue (2-methylpropanoyl)transferase] S-(2-methylbutanoyl)dihydrolipoyllysine (R03174, EC 2.3.1.168). Catalysed by 2-oxoisovalerate dehydrogenase E2 component (dihydrolipoyl transacylase): bkdB, M802_3536.
  D-Fructose <=> D-Fructose 6-phosphate. ATP + D-Fructose <=> ADP + D-Fructose 6-phosphate (R00760, EC 2.7.1.4). Catalysed by fructokinase: M802_2415.
  D-Fructose 1-phosphate <=> Glycerone phosphate. D-Fructose 1-phosphate <=> Glycerone phosphate + D-Glyceraldehyde (R02568, EC 4.1.2.13). Catalysed by fructose-bisphosphate aldolase, class II: fba.
  D-Fructose 1-phosphate <=> D-Fructose 1,6-bisphosphate. ATP + D-Fructose 1-phosphate <=> ADP + D-Fructose 1,6-bisphosphate (R13203, EC 2.7.1.56). Catalysed by 1-phosphofructokinase: pfkB (M802_3681).
  D-Fructose <=> D-Fructose 1-phosphate. Protein N(pi)-phospho-L-histidine + D-Fructose <=> Protein histidine + D-Fructose 1-phosphate (R03232, EC 2.7.1.202). Catalysed by fructose PTS system EIIBC or EIIC component: M802_3680.
  beta-D-Glucose <=> beta-D-Glucose 6-phosphate. ATP + beta-D-Glucose <=> ADP + beta-D-Glucose 6-phosphate (R01600, EC 2.7.1.2). Catalysed by glucokinase: glk.
  CTP <=> CMP. CTP + H2O <=> CMP + Diphosphate (R00515, EC 3.6.1.9, 3.6.1.-). Catalysed by nucleoside triphosphate diphosphatase: M802_963; nucleoside triphosphate pyrophosphatase: maf (M802_4622).
  CMP <=> Cytosine. CMP + H2O <=> Cytosine + D-Ribose 5-phosphate (R00510, EC 3.2.2.10). Catalysed by pyrimidine/purine-5'-nucleotide nucleosidase: M802_4245.
  CMP <=> Cytidine. CMP + H2O <=> Cytidine + Orthophosphate (R00511, EC 3.1.3.5). Catalysed by 5'/3'-nucleotidase: surE.
  Uracil <=> Cytosine. Cytosine + H2O <=> Uracil + Ammonia (R00974, EC 3.5.4.1). Catalysed by cytosine/creatinine deaminase: codA (M802_447).
  Cytidine <=> Cytosine. Cytidine + Orthophosphate <=> Cytosine + alpha-D-Ribose 1-phosphate (R02296, EC 2.4.2.2). Catalysed by purine/pyrimidine-nucleoside phosphorylase: M802_1615.
  CDP <=> CMP. ATP + CMP <=> ADP + CDP (R00512, EC 2.7.4.25). Catalysed by CMP/dCMP kinase: cmk (M802_3272).
  dCTP <=> dUTP. dCTP + H2O <=> dUTP + Ammonia (R02325, EC 3.5.4.13). Catalysed by dCTP deaminase: dcd (M802_3602).
  dUDP <=> dUMP. ATP + dUMP <=> ADP + dUDP (R02098, EC 2.7.4.9). Catalysed by dTMP kinase: tmk.
  dUTP <=> UTP. UTP + Formate <=> dUTP + CO2 + H2O (R11635, EC 1.1.98.6). Catalysed by ribonucleoside-triphosphate reductase (formate): nrdD.
  CTP <=> dCTP. CTP + Formate <=> dCTP + CO2 + H2O (R11636, EC 1.1.98.6). Catalysed by ribonucleoside-triphosphate reductase (formate): nrdD.
  D-Serine <=> Pyruvate. D-Serine <=> Pyruvate + Ammonia (R00221, EC 4.3.1.18). Catalysed by D-serine dehydratase: dsdA (M802_3475).
  L-Serine <=> Dehydroalanine. L-Serine <=> Dehydroalanine + H2O (R00590, EC 4.3.1.17). Catalysed by L-serine dehydratase: M802_2513, M802_5562.
  L-Serine <=> L-Cysteine. L-Serine + Hydrogen sulfide <=> L-Cysteine + H2O (R00891, EC 4.2.1.22). Catalysed by cystathionine beta-synthase: M802_409.
  L-Serine <=> 5,10-Methylenetetrahydromethanopterin. L-Serine + 5,6,7,8-Tetrahydromethanopterin <=> 5,10-Methylenetetrahydromethanopterin + Glycine + H2O (R09099, EC 2.1.2.1). Catalysed by glycine hydroxymethyltransferase: M802_2514, glyA2, M802_5599.
  D-Glycerate <=> 2-Hydroxy-3-oxopropanoate. D-Glycerate + NAD+ <=> 2-Hydroxy-3-oxopropanoate + NADH + H+ (R01745, EC 1.1.1.60). Catalysed by 2-hydroxy-3-oxopropionate reductase: M802_1539.
  D-Glycerate <=> 2-Hydroxy-3-oxopropanoate. D-Glycerate + NADP+ <=> 2-Hydroxy-3-oxopropanoate + NADPH + H+ (R01747, EC 1.1.1.60). Catalysed by 2-hydroxy-3-oxopropionate reductase: M802_1539.
  Chitin <=> N-Acetyl-D-glucosamine. Chitin + H2O <=> N-Acetyl-D-glucosamine + Chitin (R01206, EC 3.2.1.14). Catalysed by chitinase: chiA (M802_2370).
  N-Acetyl-D-glucosamine <=> N-Acetyl-alpha-D-glucosamine 1-phosphate. N-Acetyl-D-glucosamine + ATP <=> N-Acetyl-alpha-D-glucosamine 1-phosphate + ADP (R08968, EC 2.7.1.162, 2.7.1.-). Catalysed by N-acetylmuramate 1-kinase: M802_609.
  Chitin <=> Chitobiose. Chitin + H2O <=> Chitobiose + Chitin (R02334, EC 3.2.1.14). Catalysed by chitinase: chiA.
  Chitobiose <=> N-Acetyl-D-glucosamine. Chitobiose + H2O <=> 2 N-Acetyl-D-glucosamine (R00022, EC 3.2.1.52). Catalysed by beta-N-acetylhexosaminidase: M802_3108.
  Uroporphyrinogen I <=> Coproporphyrinogen I. Uroporphyrinogen I <=> Coproporphyrinogen I + 4 CO2 (R04972, EC 4.1.1.37). Catalysed by uroporphyrinogen decarboxylase: hemE.
  Protoporphyrin <=> Magnesium protoporphyrin. ATP + Protoporphyrin + Magnesium cation + H2O <=> ADP + Orthophosphate + Magnesium protoporphyrin + 2 H+ (R03877, EC 6.6.1.1). Catalysed by magnesium chelatase subunit I: M802_3043.
  Heme <=> Heme O. Heme + H2O + trans,trans-Farnesyl diphosphate <=> Heme O + Diphosphate (R07411, EC 2.5.1.141). Catalysed by heme o synthase: cyoE (M802_119), cyoE (M802_1358).
  Heme O <=> Heme A. Heme O + H2O + 2 Acceptor <=> Heme A + 2 Reduced acceptor (R07412, EC 1.17.99.9). Catalysed by heme a synthase: M802_118.
  Hydroxyproline <=> L-1-Pyrroline-3-hydroxy-5-carboxylate. Hydroxyproline + NAD+ <=> L-1-Pyrroline-3-hydroxy-5-carboxylate + NADH + H+ (R03291, EC 1.5.1.2). Catalysed by pyrroline-5-carboxylate reductase: proC.
  Hydroxyproline <=> L-1-Pyrroline-3-hydroxy-5-carboxylate. Hydroxyproline + NADP+ <=> L-1-Pyrroline-3-hydroxy-5-carboxylate + NADPH + H+ (R03293, EC 1.5.1.2). Catalysed by pyrroline-5-carboxylate reductase: proC.
  alpha-D-Ribose 1-phosphate <=> D-Ribose 5-phosphate (R01057, EC 5.4.2.2). Catalysed by phosphomannomutase / phosphoglucomutase: algC.
  UMP <=> UTP. UTP + H2O <=> UMP + Diphosphate (R00662, EC 3.6.1.9, 3.6.1.-). Catalysed by nucleoside triphosphate diphosphatase: M802_963; nucleoside triphosphate pyrophosphatase: maf; UTP pyrophosphatase: M802_572.
  UMP <=> Uridine. UMP + H2O <=> Uridine + Orthophosphate (R00963, EC 3.1.3.5). Catalysed by 5'/3'-nucleotidase: surE.
  UMP <=> Uracil. UMP + Diphosphate <=> Uracil + 5-Phospho-alpha-D-ribose 1-diphosphate (R00966, EC 2.4.2.9). Catalysed by uracil phosphoribosyltransferase: upp (M802_4799); pyrimidine operon attenuation protein / uracil phosphoribosyltransferase: pyrR (M802_413).
  UMP <=> Uracil. UMP + H2O <=> Uracil + D-Ribose 5-phosphate (R12955, EC 3.2.2.10). Catalysed by pyrimidine/purine-5'-nucleotide nucleosidase: M802_4245.
  Riboflavin <=> FMN. FMN + H2O <=> Riboflavin + Orthophosphate (R00548, EC 3.1.3.102, 3.1.3.2). Catalysed by acid phosphatase (class A): M802_194; FMN hydrolase / 5-amino-6-(5-phospho-D-ribitylamino)uracil phosphatase: M802_5459.
  Thiamin diphosphate <=> Thiamin monophosphate. Thiamin diphosphate + H2O <=> Thiamin monophosphate + Orthophosphate (R00615, EC 3.6.1.-). Catalysed by ribosome biogenesis GTPase / thiamine phosphate phosphatase: rsgA.
  Thiamin diphosphate <=> Thiamin triphosphate. Thiamin diphosphate + ADP <=> Thiamin triphosphate + AMP (R11319, EC 2.7.4.3). Catalysed by adenylate kinase: adk.
  1-Phosphatidyl-D-myo-inositol <=> Inositol 1-phosphate. 1-Phosphatidyl-D-myo-inositol + H2O <=> Inositol 1-phosphate + 1,2-Diacyl-sn-glycerol (R03332, EC 3.1.4.3). Catalysed by phospholipase C: M802_3437, M802_867.
  Inositol 1-phosphate <=> myo-Inositol. Inositol 1-phosphate + H2O <=> myo-Inositol + Orthophosphate (R01185, EC 3.1.3.25). Catalysed by myo-inositol-1(or 4)-monophosphatase: M802_3941.
  Triacylated phosphatidyl-myo-inositol dimannoside <=> Triacylated phosphatidyl-myo-inositol trimannoside. GDP-D-mannose + Triacylated phosphatidyl-myo-inositol dimannoside <=> GDP + Triacylated phosphatidyl-myo-inositol trimannoside (R11994, EC 2.4.1.-). Catalysed by alpha-1,6-mannosyltransferase: M802_4450.
  Menaquinone <=> Menaquinol. Menaquinone + H+ + NADH <=> Menaquinol + NAD+ (R02964, EC 1.6.5.2). Catalysed by NAD(P)H dehydrogenase (quinone): M802_1259, M802_1260, M802_5145, M802_876; NAD(P)H dehydrogenase (quinone): wrbA (M802_978).
  4-Hydroxybenzoate <=> 3,4-Dihydroxybenzoate. 4-Hydroxybenzoate + Oxygen + NADPH + H+ <=> 3,4-Dihydroxybenzoate + NADP+ + H2O (R01298, EC 1.14.13.2). Catalysed by p-hydroxybenzoate 3-monooxygenase: pobA (M802_252).
  2-Polyprenyl-6-methoxyphenol <=> 2-Polyprenyl-6-methoxy-1,4-benzoquinone. 2-Polyprenyl-6-methoxyphenol + Oxygen <=> 2-Polyprenyl-6-methoxy-1,4-benzoquinone + H2O (R08773, EC 1.14.13.-). Catalysed by 2-octaprenyl-6-methoxyphenol hydroxylase: ubiH.
  2-Polyprenyl-6-methoxy-1,4-benzoquinone <=> 2-Polyprenyl-3-methyl-6-methoxy-1,4-benzoquinone. 2-Polyprenyl-6-methoxy-1,4-benzoquinone + S-Adenosyl-L-methionine <=> 2-Polyprenyl-3-methyl-6-methoxy-1,4-benzoquinone + S-Adenosyl-L-homocysteine (R08774). Catalysed by demethylmenaquinone methyltransferase / 2-methoxy-6-polyprenyl-1,4-benzoquinol methylase: M802_5234.
  2-Polyprenyl-3-methyl-6-methoxy-1,4-benzoquinone <=> 2-Polyprenyl-3-methyl-5-hydroxy-6-methoxy-1,4-benzoquinone. 2-Polyprenyl-3-methyl-6-methoxy-1,4-benzoquinone + Reduced acceptor + Oxygen <=> 2-Polyprenyl-3-methyl-5-hydroxy-6-methoxy-1,4-benzoquinone + Acceptor + H2O (R08775, EC 1.14.13.-). Catalysed by 3-demethoxyubiquinol 3-hydroxylase: coq7.
  Links Ubiquinol and Ubiquinone. 2 Ubiquinol + Oxygen + 4 H+ <=> 2 Ubiquinone + 2 H2O + 4 H+ (R11325, EC 7.1.1.7). Catalysed by cytochrome bd ubiquinol oxidase subunit I: M802_4057; cytochrome bd ubiquinol oxidase subunit II: cydB (M802_4056).
  Links Ubiquinol and Ubiquinone. 2 Ubiquinol + Oxygen + 8 H+ <=> 2 Ubiquinone + 2 H2O + 8 H+ (R11335, EC 7.1.1.3). Catalysed by cytochrome o ubiquinol oxidase subunit II: cyoA (M802_1354); cytochrome o ubiquinol oxidase subunit I: cyoB (M802_1355).
  meso-2,6-Diaminoheptanedioate <=> UDP-N-acetylmuramoyl-L-alanyl-gamma-D-glutamyl-meso-2,6-diaminopimelate. ATP + UDP-N-acetylmuramoyl-L-alanyl-D-glutamate + meso-2,6-Diaminoheptanedioate <=> ADP + Orthophosphate + UDP-N-acetylmuramoyl-L-alanyl-gamma-D-glutamyl-meso-2,6-diaminopimelate (R02788, EC 6.3.2.13). Catalysed by UDP-N-acetylmuramoyl-L-alanyl-D-glutamate--2,6-diaminopimelate ligase: murE (M802_4560).
  UDP-N-acetylmuramoyl-L-alanyl-gamma-D-glutamyl-meso-2,6-diaminopimelate <=> UDP-N-acetylmuramoyl-L-alanyl-D-glutamyl-6-carboxy-L-lysyl-D-alanyl-D-alanine. ATP + UDP-N-acetylmuramoyl-L-alanyl-gamma-D-glutamyl-meso-2,6-diaminopimelate + D-Alanyl-D-alanine <=> ADP + Orthophosphate + UDP-N-acetylmuramoyl-L-alanyl-D-glutamyl-6-carboxy-L-lysyl-D-alanyl-D-alanine (R04617, EC 6.3.2.10). Catalysed by UDP-N-acetylmuramoyl-tripeptide--D-alanyl-D-alanine ligase: murF (M802_4559).
  UDP-N-acetylmuramoyl-L-alanyl-D-glutamyl-6-carboxy-L-lysyl-D-alanyl-D-alanine <=> Undecaprenyl-diphospho-N-acetylmuramoyl-L-alanyl-D-glutamyl-meso-2,6-diaminopimeloyl-D-alanyl-D-alanine. UDP-N-acetylmuramoyl-L-alanyl-D-glutamyl-6-carboxy-L-lysyl-D-alanyl-D-alanine + di-trans,poly-cis-Undecaprenyl phosphate <=> UMP + Undecaprenyl-diphospho-N-acetylmuramoyl-L-alanyl-D-glutamyl-meso-2,6-diaminopimeloyl-D-alanyl-D-alanine (R05630, EC 2.7.8.13). Catalysed by phospho-N-acetylmuramoyl-pentapeptide-transferase: mraY (M802_4558).
  Undecaprenyl-diphospho-N-acetylmuramoyl-L-alanyl-D-glutamyl-meso-2,6-diaminopimeloyl-D-alanyl-D-alanine <=> Undecaprenyl-diphospho-N-acetylmuramoyl-(N-acetylglucosamine)-L-alanyl-D-glutamyl-meso-2,6-diaminopimeloyl-D-alanyl-D-alanine. Undecaprenyl-diphospho-N-acetylmuramoyl-L-alanyl-D-glutamyl-meso-2,6-diaminopimeloyl-D-alanyl-D-alanine + UDP-N-acetyl-alpha-D-glucosamine <=> Undecaprenyl-diphospho-N-acetylmuramoyl-(N-acetylglucosamine)-L-alanyl-D-glutamyl-meso-2,6-diaminopimeloyl-D-alanyl-D-alanine + UDP (R05032, EC 2.4.1.227). Catalysed by UDP-N-acetylglucosamine--N-acetylmuramyl-(pentapeptide) pyrophosphoryl-undecaprenol N-acetylglucosamine transferase: murG (M802_4555).
  UDP-glucose <=> D-Glucose 1-phosphate. UDP-glucose + H2O <=> UMP + D-Glucose 1-phosphate (R00287, EC 3.6.1.9). Catalysed by nucleoside triphosphate diphosphatase: M802_963.

The pathway described above: Metabolic pathways - Pseudomonas aeruginosa c7447m
KEGG pathway paec01100
